Ochrobactrum_SEED_model (davidarturolr/BCOM4102): Streptomycin biosynthesis
Organism: an organism or community that the file does not name
7 reactions and 9 genes.
The model file names no subsystems; reactions are grouped by the subsystem or pathway that their identifiers have in BiGG, VMH, KEGG or MetaCyc, so a group may be only a fragment of its pathway.

reaction | equation | compartment | EC | gene rule | PMID
dTTP:alpha-D-glucose-1-phosphate thymidylyltransferase | Glucose-1-phosphate + TTP <-> PPi + dTDPglucose | cytosol_0 | 2.7.7.24 | fig|6666666.757262.peg.892 | -
dTDPglucose 4,6-hydro-lyase | dTDPglucose -> H2O + dTDP-4-oxo-6-deoxy-D-glucose | cytosol_0 | 4.2.1.46 | fig|6666666.757262.peg.852 or fig|6666666.757262.peg.894 | -
dTDP-4-dehydro-6-deoxy-D-glucose 3,5-epimerase | dTDP-4-oxo-6-deoxy-D-glucose <-> dTDP-4-oxo-L-rhamnose | cytosol_0 | 5.1.3.13 | fig|6666666.757262.peg.893 or fig|6666666.757262.peg.1213 | -
dTDP-6-deoxy-L-mannose:NADP+ 4-oxidoreductase | NADP + dTDP-rhamnose <-> NADPH + H+ + dTDP-4-oxo-L-rhamnose | cytosol_0 | 1.1.1.133 | fig|6666666.757262.peg.895 or fig|6666666.757262.peg.895 | -
1D 1 Guanidino 3 amino 1 3 dideoxy scyllo inositol pyruvate aminotransferase | Pyruvate + 1D-1-Guanidino-3-amino-1,3-dideoxy-scyllo-inositol <-> L-Alanine + 1D-1-Guanidino-1-deoxy-3-dehydro-scyllo-inositol | cytosol_0 | 2.6.1.56 | fig|6666666.757262.peg.1785 | -
1D myo Inositol 3 phosphate phosphohydrolase | H2O + Inositol 3-phosphate -> Phosphate + L-Inositol | cytosol_0 | 3.1.3.25 | fig|6666666.757262.peg.2304 | -
ATP:D-glucose 6-phosphotransferase | ATP + D-Glucose <-> ADP + H+ + D-glucose-6-phosphate | cytosol_0 | 2.7.1.1, 2.7.1.2 | fig|6666666.757262.peg.2175 | -